Fatty acid elongation in an organism or community that the file does not name
Subsystem of GFM_TBhypometabat9906_SEED_model (celawson87/reverseEcology), a genome-scale metabolic model of an organism or community that the file does not name. It holds 18 reactions and 8 genes.
The model file names no subsystems; reactions are grouped by the subsystem or pathway that their identifiers have in BiGG, VMH, KEGG or MetaCyc, so a group may be only a fragment of its pathway.

1. (S)-3-Hydroxytetradecanoyl-CoA hydro-lyase, EC 4.2.1.74
   (S)-3-Hydroxytetradecanoyl-CoA <=> H2O + (2E)-Tetradecenoyl-CoA  (cytosol_0)
   Genes: kb|g.234916.CDS.119 or kb|g.234916.CDS.785 or kb|g.234916.CDS.725

2. Lauroyl-CoA:acetyl-CoA C-acyltransferase, EC 2.3.1.16
   Lauroyl-CoA + Acetyl-CoA <=> CoA + 3-Oxotetradecanoyl-CoA  (cytosol_0)
   Genes: kb|g.234916.CDS.470 or kb|g.234916.CDS.315 or kb|g.234916.CDS.355

3. (S)-3-Hydroxytetradecanoyl-CoA:NAD+ oxidoreductase, EC 1.1.1.35
   NAD + (S)-3-Hydroxytetradecanoyl-CoA <=> H+ + NADH + 3-Oxotetradecanoyl-CoA  (cytosol_0)
   Genes: unknown gene and (kb|g.234916.CDS.657 or kb|g.234916.CDS.78)

4. (S)-Hydroxydecanoyl-CoA:NAD+ oxidoreductase, EC 1.1.1.35
   (S)-Hydroxydecanoyl-CoA + NAD <=> H+ + NADH + 3-Oxodecanoyl-CoA  (cytosol_0)
   Genes: unknown gene and (kb|g.234916.CDS.657 or kb|g.234916.CDS.78)

5. Octanoyl-CoA:acetyl-CoA C-acyltransferase, EC 2.3.1.16
   Octanoyl-CoA + Acetyl-CoA <=> 3-Oxodecanoyl-CoA + CoA  (cytosol_0)
   Genes: kb|g.234916.CDS.470 or kb|g.234916.CDS.315 or kb|g.234916.CDS.355

6. (S)-Hydroxydecanoyl-CoA hydro-lyase, EC 4.2.1.74
   (S)-Hydroxydecanoyl-CoA <=> H2O + (2E)-Decenoyl-CoA  (cytosol_0)
   Genes: kb|g.234916.CDS.119 or kb|g.234916.CDS.785 or kb|g.234916.CDS.725

7. (S)-3-Hydroxydodecanoyl-CoA hydro-lyase, EC 4.2.1.74
   (S)-3-Hydroxydodecanoyl-CoA <=> (2E)-Dodecenoyl-CoA + H2O  (cytosol_0)
   Genes: kb|g.234916.CDS.119 or kb|g.234916.CDS.785 or kb|g.234916.CDS.725

8. Hexanoyl-CoA:acetyl-CoA C-acyltransferase, EC 2.3.1.16
   Hexanoyl-CoA + Acetyl-CoA <=> 3-Oxooctanoyl-CoA + CoA  (cytosol_0)
   Genes: kb|g.234916.CDS.470 or kb|g.234916.CDS.315 or kb|g.234916.CDS.355

9. (S)-Hydroxyoctanoyl-CoA:NAD+ oxidoreductase, EC 1.1.1.35
   (S)-Hydroxyoctanoyl-CoA + NAD <=> H+ + NADH + 3-Oxooctanoyl-CoA  (cytosol_0)
   Genes: unknown gene and (kb|g.234916.CDS.657 or kb|g.234916.CDS.78)

10. (S)-3-Hydroxyhexadecanoyl-CoA:NAD+ oxidoreductase, EC 1.1.1.35
   NAD + (S)-3-Hydroxyhexadecanoyl-CoA <=> H+ + 3-Oxopalmitoyl-CoA + NADH  (cytosol_0)
   Genes: unknown gene and (kb|g.234916.CDS.657 or kb|g.234916.CDS.78)

11. myristoyl-CoA:acetylCoA C-myristoyltransferase, EC 2.3.1.16
   Myristoyl-CoA + Acetyl-CoA <=> 3-Oxopalmitoyl-CoA + CoA  (cytosol_0)
   Genes: kb|g.234916.CDS.470 or kb|g.234916.CDS.315 or kb|g.234916.CDS.355

12. (S)-3-Hydroxydodecanoyl-CoA:NAD+ oxidoreductase, EC 1.1.1.35
   (S)-3-Hydroxydodecanoyl-CoA + NAD <=> H+ + NADH + 3-Oxododecanoyl-CoA  (cytosol_0)
   Genes: unknown gene and (kb|g.234916.CDS.657 or kb|g.234916.CDS.78)

13. Decanoyl-CoA:acetyl-CoA C-acyltransferase, EC 2.3.1.16
   Decanoyl-CoA + Acetyl-CoA <=> 3-Oxododecanoyl-CoA + CoA  (cytosol_0)
   Genes: kb|g.234916.CDS.470 or kb|g.234916.CDS.315 or kb|g.234916.CDS.355

14. (S)-Hydroxyhexanoyl-CoA hydro-lyase, EC 4.2.1.74
   (S)-Hydroxyhexanoyl-CoA <=> H2O + (2E)-Hexenoyl-CoA  (cytosol_0)
   Genes: kb|g.234916.CDS.119 or kb|g.234916.CDS.785 or kb|g.234916.CDS.725

15. Acetyl-CoA:acetyl-CoA C-acetyltransferase, EC 2.3.1.16
   Butyryl-CoA + Acetyl-CoA <=> CoA + 3-Oxohexanoyl-CoA  (cytosol_0)
   Genes: (kb|g.234916.CDS.470 or kb|g.234916.CDS.315 or kb|g.234916.CDS.355) or (kb|g.234916.CDS.470 or kb|g.234916.CDS.315 or kb|g.234916.CDS.355)

16. (S)-Hydroxyhexanoyl-CoA:NAD+ oxidoreductase, EC 1.1.1.35
   NAD + (S)-Hydroxyhexanoyl-CoA <=> H+ + NADH + 3-Oxohexanoyl-CoA  (cytosol_0)
   Genes: unknown gene and (kb|g.234916.CDS.657 or kb|g.234916.CDS.78)

17. (S)-3-Hydroxyhexadecanoyl-CoA hydro-lyase, EC 4.2.1.74
   (S)-3-Hydroxyhexadecanoyl-CoA <=> (2E)-Hexadecenoyl-CoA + H2O  (cytosol_0)
   Genes: kb|g.234916.CDS.119 or kb|g.234916.CDS.785 or kb|g.234916.CDS.725

18. (S)-Hydroxyoctanoyl-CoA hydro-lyase, EC 4.2.1.74
   (S)-Hydroxyoctanoyl-CoA <=> H2O + (2E)-Octenoyl-CoA  (cytosol_0)
   Genes: kb|g.234916.CDS.119 or kb|g.234916.CDS.785 or kb|g.234916.CDS.725